EMBL GEMs Ruminococcus bicirculans 80 3: Alanine and Aspartate Metabolism
Organism: Ruminococcus bicirculans 80 3
7 reactions and 9 genes.
The model file names no subsystems; reactions are grouped by the subsystem or pathway that their identifiers have in BiGG, VMH, KEGG or MetaCyc, so a group may be only a fragment of its pathway.

reaction | equation | compartment | EC | gene rule | PMID
ALAR: Alanine racemase | L-Alanine ⇌ D-Alanine | cytosol | 5.1.1.1 | WP_038670200.1 | -
ALATA_L: L-alanine transaminase | 2-Oxoglutarate + L-Alanine ⇌ L-Glutamate + Pyruvate | cytosol | 2.6.1.2 | WP_038670174.1 or WP_041337674.1 | -
ASPTA: Aspartate transaminase | 2-Oxoglutarate + L-Aspartate ⇌ L-Glutamate + Oxaloacetate | cytosol | 2.6.1.1 | WP_038670174.1 or WP_041337153.1 or WP_041337319.1 | -
ASADi: Aspartate semialdehyde dehydrogenase  irreversible | 4-Phospho-L-aspartate + H+ + NADPH → L-Aspartate 4-semialdehyde + NADP+ + Phosphate | cytosol | 1.2.1.11 | WP_022286925.1 | -
ASNN: L-asparaginase | L-Asparagine + H2O → L-Aspartate + Ammonium | cytosol | 3.5.1.38 | WP_038670676.1 | -
ASNS1: Asparagine synthase (glutamine-hydrolysing) | L-Aspartate + ATP + L-Glutamine + H2O → AMP + L-Asparagine + L-Glutamate + H+ + Diphosphate | cytosol | 6.3.5.4 | WP_038672025.1 | -
ASPO1: L-aspartate oxidase | L-Aspartate + H2O + O2 → Hydrogen peroxide + Ammonium + Oxaloacetate | cytosol | 1.4.3.2 | WP_038671791.1 | -